iCN718 strain model 470.2674: Glyoxylate and dicarboxylate metabolism
Organism: Acinetobacter baumannii strain 470.2674
9 reactions and 10 genes.

1. Isocitrate lyase, EC 4.1.3.1
   Isocitrate ⇌ Glyoxylate + Succinate  (cytosol)
   Genes: ABAYE2783

2. Malate synthase, EC 2.3.3.9
   Acetyl-CoA + Glyoxylate + H2O → CoA + H+ + L-Malate  (cytosol)
   Genes: ABAYE2053

3. Formate dehydrogenase, EC 1.2.1.2
   Formate + NAD+ → CO2 + NADH  (cytosol)
   Genes: ABAYE0850

4. Glycolaldehyde dehydrogenase, EC 1.2.1.21
   Glycolaldehyde + H2O + NAD+ → Glycolate C2H3O3 + 2 H+ + NADH  (cytosol)

5. Phosphoglycolate phosphatase, EC 3.1.3.18
   2-Phosphoglycolate + H2O → Glycolate C2H3O3 + Phosphate  (cytosol)
   Genes: ABAYE0081 or ABAYE2988 or ABAYE3373 or ABAYE3498 or ABAYE3835

6. Tartronate semialdehyde reductase, EC 1.1.1, 1.1.1.60
   2-Hydroxy-3-oxopropanoate + H+ + NADH ⇌ (R)-Glycerate + NAD+  (cytosol)
   Genes: ABAYE1786

7. Tartronate semialdehyde reductase (NADP)
   2-Hydroxy-3-oxopropanoate + H+ + NADPH ⇌ (R)-Glycerate + NADP+  (cytosol)
   Genes: ABAYE1786

8. Tartrate dehydrogenase, EC 1.1.1.93
   NAD+ + L-tartrate ⇌ H+ + NADH + Oxaloglycolate C4H2O6  (cytosol)
   Genes: ABAYE2964

9. Tartrate dehydrogenase, EC 1.1.1.93
   NAD+ + Meso Tartaric acid C4H4O6 ⇌ H+ + NADH + Oxaloglycolate C4H2O6  (cytosol)
   Genes: ABAYE2964